A KEGG organism pathway
Organism: Selenomonas sp. oral taxon 920 (Prokaryotes > Bacteria > other Bacillota > Selenomonas) (part 2 of 5)
Genes are placed on KEGG's reference pathway by orthology. The organism may not use every step.

[Reaction sequence 13]
5) N-Acetylornithine <=> L-Ornithine. N-Acetylornithine + L-Glutamate <=> L-Ornithine + N-Acetyl-L-glutamate (R02282, EC 2.3.1.35). Catalysed by glutamate N-acetyltransferase / amino-acid N-acetyltransferase: BCS37_05050.

[Reaction sequence 14]
1) IMP <=> Xanthosine 5'-phosphate. IMP + NAD+ + H2O <=> Xanthosine 5'-phosphate + NADH + H+ (R01130, EC 1.1.1.205). Catalysed by IMP dehydrogenase: BCS37_04730.
2) Xanthosine 5'-phosphate <=> GMP. ATP + Xanthosine 5'-phosphate + Ammonia <=> AMP + Diphosphate + GMP (R01230, EC 6.3.5.2). Catalysed by GMP synthase (glutamine-hydrolysing): BCS37_05540. Alternatively: ATP + Xanthosine 5'-phosphate + L-Glutamine + H2O <=> AMP + Diphosphate + GMP + L-Glutamate (R01231, EC 6.3.5.2). Catalysed by GMP synthase (glutamine-hydrolysing): BCS37_05540.
3) GMP <=> GDP. ATP + GMP <=> ADP + GDP (R00332, EC 2.7.4.8). Catalysed by guanylate kinase: BCS37_08885.
4) GDP <=> GTP. ATP + GDP <=> ADP + GTP (R00330, EC 2.7.4.6). Catalysed by nucleoside-diphosphate kinase: BCS37_09165.

[Reaction sequence 15]
1) UMP <=> UDP. ATP + UMP <=> ADP + UDP (R00158, EC 2.7.4.22). Catalysed by uridylate kinase: BCS37_07790.
2) UDP <=> UTP. ATP + UDP <=> ADP + UTP (R00156, EC 2.7.4.6). Catalysed by nucleoside-diphosphate kinase: BCS37_09165.
3) UTP <=> CTP. ATP + UTP + Ammonia <=> ADP + Orthophosphate + CTP (R00571, EC 6.3.4.2). Catalysed by CTP synthase: BCS37_04125. Alternatively: ATP + UTP + L-Glutamine + H2O <=> ADP + Orthophosphate + CTP + L-Glutamate (R00573, EC 6.3.4.2). Catalysed by CTP synthase: BCS37_04125.
4) CTP <=> CDP. ATP + CDP <=> ADP + CTP (R00570, EC 2.7.4.6). Catalysed by nucleoside-diphosphate kinase: BCS37_09165.

[Reaction sequence 16]
1) Sedoheptulose 7-phosphate <=> D-glycero-beta-D-manno-Heptose 7-phosphate (R05645, EC 5.3.1.28). Catalysed by D-sedoheptulose 7-phosphate isomerase: BCS37_11115.
2) D-glycero-beta-D-manno-Heptose 7-phosphate <=> D-glycero-beta-D-manno-Heptose 1,7-bisphosphate. ATP + D-glycero-beta-D-manno-Heptose 7-phosphate <=> ADP + D-glycero-beta-D-manno-Heptose 1,7-bisphosphate (R05646, EC 2.7.1.167). Catalysed by D-glycero-beta-D-manno-heptose-7-phosphate kinase: BCS37_01250, BCS37_01275.
3) D-glycero-beta-D-manno-Heptose 1,7-bisphosphate <=> D-glycero-beta-D-manno-Heptose 1-phosphate. D-glycero-beta-D-manno-Heptose 1,7-bisphosphate + H2O <=> D-glycero-beta-D-manno-Heptose 1-phosphate + Orthophosphate (R05647, EC 3.1.3.82). Catalysed by D-glycero-D-manno-heptose 1,7-bisphosphate phosphatase: BCS37_01285.
4) D-glycero-beta-D-manno-Heptose 1-phosphate <=> ADP-D-glycero-beta-D-manno-heptose. ATP + D-glycero-beta-D-manno-Heptose 1-phosphate <=> Diphosphate + ADP-D-glycero-beta-D-manno-heptose (R05644, EC 2.7.7.70). Catalysed by D-glycero-beta-D-manno-heptose 1-phosphate adenylyltransferase: BCS37_01255.
5) ADP-D-glycero-beta-D-manno-heptose <=> ADP-L-glycero-beta-D-manno-heptose (R05176, EC 5.1.3.20). Catalysed by ADP-L-glycero-D-manno-heptose 6-epimerase: BCS37_01280.

[Reaction sequence 17]
1) Pantothenate <=> D-4'-Phosphopantothenate. ATP + Pantothenate <=> ADP + D-4'-Phosphopantothenate (R03018, EC 2.7.1.33). Catalysed by type III pantothenate kinase: BCS37_04195.
2) D-4'-Phosphopantothenate <=> (R)-4'-Phosphopantothenoyl-L-cysteine. CTP + D-4'-Phosphopantothenate + L-Cysteine <=> CMP + Diphosphate + (R)-4'-Phosphopantothenoyl-L-cysteine (R04231, EC 6.3.2.5). Catalysed by phosphopantothenoylcysteine decarboxylase / phosphopantothenate---cysteine ligase: BCS37_08875.
3) (R)-4'-Phosphopantothenoyl-L-cysteine <=> Pantetheine 4'-phosphate. (R)-4'-Phosphopantothenoyl-L-cysteine <=> Pantetheine 4'-phosphate + CO2 (R03269, EC 4.1.1.36). Catalysed by phosphopantothenoylcysteine decarboxylase / phosphopantothenate---cysteine ligase: BCS37_08875.
4) Pantetheine 4'-phosphate <=> Dephospho-CoA. ATP + Pantetheine 4'-phosphate <=> Diphosphate + Dephospho-CoA (R03035, EC 2.7.7.3). Catalysed by pantetheine-phosphate adenylyltransferase: BCS37_06880.
5) Dephospho-CoA <=> CoA. ATP + Dephospho-CoA <=> ADP + CoA (R00130, EC 2.7.1.24). Catalysed by dephospho-CoA kinase: BCS37_09150.

[Reaction sequence 18]
1) IMP <=> N6-(1,2-Dicarboxyethyl)-AMP. GTP + IMP + L-Aspartate <=> GDP + Orthophosphate + N6-(1,2-Dicarboxyethyl)-AMP (R01135, EC 6.3.4.4). Catalysed by adenylosuccinate synthase: BCS37_01355.
2) N6-(1,2-Dicarboxyethyl)-AMP <=> AMP. N6-(1,2-Dicarboxyethyl)-AMP <=> Fumarate + AMP (R01083, EC 4.3.2.2). Catalysed by adenylosuccinate lyase: BCS37_01360.
3) AMP <=> ADP. ATP + AMP <=> 2 ADP (R00127, EC 2.7.4.3). Catalysed by adenylate kinase: BCS37_08970.
4) ADP <=> ATP. ATP + NDP <=> ADP + Nucleoside triphosphate (R00331, EC 2.7.4.6). Catalysed by nucleoside-diphosphate kinase: BCS37_09165.

[Reaction sequence 19]
1) L-Arginine <=> Agmatine. L-Arginine <=> Agmatine + CO2 (R00566, EC 4.1.1.19). Catalysed by arginine decarboxylase: BCS37_02140, BCS37_05690.
2) Agmatine <=> Putrescine. Agmatine + H2O <=> Putrescine + Urea (R01157, EC 3.5.3.11). Catalysed by agmatinase: BCS37_05680, BCS37_08290.
3) New starting compound: S-Adenosyl-L-methionine <=> S-Adenosylmethioninamine. S-Adenosyl-L-methionine + H+ <=> S-Adenosylmethioninamine + CO2 (R00178, EC 4.1.1.50). Catalysed by S-adenosylmethionine decarboxylase: BCS37_05865, BCS37_07210.
4) S-Adenosylmethioninamine + Putrescine <=> Spermidine. S-Adenosylmethioninamine + Putrescine <=> 5'-Methylthioadenosine + Spermidine (R01920, EC 2.5.1.16). Catalysed by spermidine synthase: BCS37_05685.

[Reaction sequence 20]
1) D-Ribulose 5-phosphate <=> D-Arabinose 5-phosphate. D-Arabinose 5-phosphate <=> D-Ribulose 5-phosphate (R01530, EC 5.3.1.13). Catalysed by arabinose-5-phosphate isomerase: BCS37_09230.
2) D-Arabinose 5-phosphate <=> 3-Deoxy-D-manno-octulosonate 8-phosphate. 3-Deoxy-D-manno-octulosonate 8-phosphate + Orthophosphate <=> Phosphoenolpyruvate + D-Arabinose 5-phosphate + H2O (R03254, EC 2.5.1.55). Catalysed by 2-dehydro-3-deoxyphosphooctonate aldolase (KDO 8-P synthase): BCS37_09235.
3) 3-Deoxy-D-manno-octulosonate 8-phosphate <=> 3-Deoxy-D-manno-octulosonate. 3-Deoxy-D-manno-octulosonate 8-phosphate + H2O <=> 3-Deoxy-D-manno-octulosonate + Orthophosphate (R03350, EC 3.1.3.45). Catalysed by 3-deoxy-D-manno-octulosonate 8-phosphate phosphatase (KDO 8-P phosphatase): BCS37_09225.
4) 3-Deoxy-D-manno-octulosonate <=> CMP-3-deoxy-D-manno-octulosonate. CTP + 3-Deoxy-D-manno-octulosonate <=> Diphosphate + CMP-3-deoxy-D-manno-octulosonate (R03351, EC 2.7.7.38). Catalysed by 3-deoxy-manno-octulosonate cytidylyltransferase (CMP-KDO synthetase): BCS37_09240.

[Reaction sequence 21]
1) Tetrahydrofolate <=> 5,10-Methylenetetrahydrofolate. 5,10-Methylenetetrahydrofolate + Glycine + H2O <=> Tetrahydrofolate + L-Serine (R00945, EC 2.1.2.1). Catalysed by glycine hydroxymethyltransferase: BCS37_00415, BCS37_00420, BCS37_07995.
2) 5,10-Methylenetetrahydrofolate <=> 5,10-Methenyltetrahydrofolate. 5,10-Methylenetetrahydrofolate + NADP+ <=> 5,10-Methenyltetrahydrofolate + NADPH (R01220, EC 1.5.1.5). Catalysed by methylenetetrahydrofolate dehydrogenase (NADP+) / methenyltetrahydrofolate cyclohydrolase: BCS37_09560.
3) 5,10-Methenyltetrahydrofolate <=> 10-Formyltetrahydrofolate. 5,10-Methenyltetrahydrofolate + H2O <=> 10-Formyltetrahydrofolate + H+ (R01655, EC 3.5.4.9). Catalysed by methylenetetrahydrofolate dehydrogenase (NADP+) / methenyltetrahydrofolate cyclohydrolase: BCS37_09560.
4) 10-Formyltetrahydrofolate <=> Tetrahydrofolate. Tetrahydrofolate + Formate + ATP <=> ADP + Orthophosphate + 10-Formyltetrahydrofolate (R00943, EC 6.3.4.3). Catalysed by formate--tetrahydrofolate ligase: BCS37_09555.

[Reaction sequence 22]
1) D-Galactose <=> alpha-D-Galactose (R10619, EC 5.1.3.3). Catalysed by aldose 1-epimerase: BCS37_01015.
2) alpha-D-Galactose <=> alpha-D-Galactose 1-phosphate. ATP + alpha-D-Galactose <=> ADP + alpha-D-Galactose 1-phosphate (R01092, EC 2.7.1.6). Catalysed by galactokinase: BCS37_02710.
3) alpha-D-Galactose 1-phosphate + UDP-glucose <=> UDP-alpha-D-galactose + D-Glucose 1-phosphate. UDP-glucose + alpha-D-Galactose 1-phosphate <=> D-Glucose 1-phosphate + UDP-alpha-D-galactose (R00955, EC 2.7.7.12). Catalysed by UDPglucose--hexose-1-phosphate uridylyltransferase: BCS37_02720.
4) UDP-alpha-D-galactose <=> UDP-glucose. UDP-glucose <=> UDP-alpha-D-galactose (R00291, EC 5.1.3.2). Catalysed by UDP-glucose 4-epimerase: BCS37_02315, BCS37_02715.

[Reaction sequence 23]
1) 3-Methyl-2-oxobutanoic acid + Acetyl-CoA <=> alpha-Isopropylmalate. alpha-Isopropylmalate + CoA <=> Acetyl-CoA + 3-Methyl-2-oxobutanoic acid + H2O (R01213, EC 2.3.3.13). Catalysed by 2-isopropylmalate synthase: BCS37_04065.
2) alpha-Isopropylmalate => (2R,3S)-3-Isopropylmalate. alpha-Isopropylmalate <=> 2-Isopropylmaleate + H2O (R03968, EC 4.2.1.33). Catalysed by 3-isopropylmalate/(R)-2-methylmalate dehydratase large subunit: BCS37_09305; 3-isopropylmalate/(R)-2-methylmalate dehydratase small subunit: leuD (BCS37_09300). Then: (2R,3S)-3-Isopropylmalate <=> 2-Isopropylmaleate + H2O (R04001, EC 4.2.1.33). Catalysed by 3-isopropylmalate/(R)-2-methylmalate dehydratase large subunit: BCS37_09305; 3-isopropylmalate/(R)-2-methylmalate dehydratase small subunit: leuD.
3) (2R,3S)-3-Isopropylmalate <=> 4-Methyl-2-oxopentanoate. (2R,3S)-3-Isopropylmalate + NAD+ <=> (2S)-2-Isopropyl-3-oxosuccinate + NADH + H+ (R04426, EC 1.1.1.85). Catalysed by 3-isopropylmalate dehydrogenase: BCS37_09295. Then: 4-Methyl-2-oxopentanoate + CO2 <=> (2S)-2-Isopropyl-3-oxosuccinate (R01652). Non-enzymatic.

[Reaction sequence 24]
1) D-Glucose 1-phosphate <=> dTDP-glucose. dTTP + D-Glucose 1-phosphate <=> Diphosphate + dTDP-glucose (R02328, EC 2.7.7.24). Catalysed by glucose-1-phosphate thymidylyltransferase: BCS37_07860.
2) dTDP-glucose <=> dTDP-4-oxo-6-deoxy-D-glucose. dTDP-glucose <=> dTDP-4-oxo-6-deoxy-D-glucose + H2O (R06513, EC 4.2.1.46). Catalysed by dTDP-glucose 4,6-dehydratase: BCS37_04665.
3) dTDP-4-oxo-6-deoxy-D-glucose <=> dTDP-4-dehydro-beta-L-rhamnose (R06514, EC 5.1.3.13). Catalysed by dTDP-4-dehydrorhamnose 3,5-epimerase: BCS37_07855.
4) dTDP-4-dehydro-beta-L-rhamnose <=> dTDP-L-rhamnose. dTDP-L-rhamnose + NADP+ <=> dTDP-4-dehydro-beta-L-rhamnose + NADPH + H+ (R02777, EC 1.1.1.133). Catalysed by dTDP-4-dehydrorhamnose reductase: BCS37_10240.

[Reaction sequence 25 (genes listed for only part of it)]
1) D-Glucose 1-phosphate <=> UDP-glucose. UTP + D-Glucose 1-phosphate <=> Diphosphate + UDP-glucose (R00289, EC 2.7.7.9). Catalysed by UTP--glucose-1-phosphate uridylyltransferase: BCS37_05125.
2) UDP-glucose <=> Amylose. Reaction R00292. No gene is listed for this step.
3) From the substrate of step 1: D-Glucose 1-phosphate <=> ADP-glucose. ATP + D-Glucose 1-phosphate <=> Diphosphate + ADP-glucose (R00948, EC 2.7.7.27). Catalysed by glucose-1-phosphate adenylyltransferase: BCS37_02600, BCS37_02605.
4) ADP-glucose <=> Amylose. ADP-glucose + Amylose <=> ADP + Amylose (R02421, EC 2.4.1.21). Catalysed by starch synthase: BCS37_02620.
5) Amylose <=> Starch (R02110, EC 2.4.1.18). Catalysed by 1,4-alpha-glucan branching enzyme: BCS37_02615.

[Reaction sequence 26]
1) 5-(2-Hydroxyethyl)-4-methylthiazole <=> 4-Methyl-5-(2-phosphooxyethyl)thiazole. ATP + 5-(2-Hydroxyethyl)-4-methylthiazole <=> ADP + 4-Methyl-5-(2-phosphooxyethyl)thiazole (R04448, EC 2.7.1.50). Catalysed by hydroxyethylthiazole kinase: BCS37_01050.
2) New starting compound: 4-Amino-5-hydroxymethyl-2-methylpyrimidine <=> 4-Amino-2-methyl-5-(phosphooxymethyl)pyrimidine. ATP + 4-Amino-5-hydroxymethyl-2-methylpyrimidine <=> ADP + 4-Amino-2-methyl-5-(phosphooxymethyl)pyrimidine (R03471, EC 2.7.1.49). Catalysed by hydroxymethylpyrimidine/phosphomethylpyrimidine kinase: BCS37_01055.
3) 4-Amino-2-methyl-5-(phosphooxymethyl)pyrimidine <=> 4-Amino-5-hydroxymethyl-2-methylpyrimidine diphosphate. ATP + 4-Amino-2-methyl-5-(phosphooxymethyl)pyrimidine <=> ADP + 4-Amino-5-hydroxymethyl-2-methylpyrimidine diphosphate (R04509, EC 2.7.4.7). Catalysed by hydroxymethylpyrimidine/phosphomethylpyrimidine kinase: BCS37_01055.
4) 4-Amino-5-hydroxymethyl-2-methylpyrimidine diphosphate + 4-Methyl-5-(2-phosphooxyethyl)thiazole <=> Thiamin monophosphate. 4-Amino-5-hydroxymethyl-2-methylpyrimidine diphosphate + 4-Methyl-5-(2-phosphooxyethyl)thiazole <=> Diphosphate + Thiamin monophosphate (R03223, EC 2.5.1.3). Catalysed by thiamine-phosphate pyrophosphorylase: BCS37_07360.

[Reaction sequence 27]
1) L-Glutamate <=> L-Glutamyl 5-phosphate. ATP + L-Glutamate <=> ADP + L-Glutamyl 5-phosphate (R00239, EC 2.7.2.11). Catalysed by glutamate 5-kinase: BCS37_05505.
2) L-Glutamyl 5-phosphate <=> L-Glutamate 5-semialdehyde. L-Glutamate 5-semialdehyde + Orthophosphate + NADP+ <=> L-Glutamyl 5-phosphate + NADPH + H+ (R03313, EC 1.2.1.41). Catalysed by glutamate-5-semialdehyde dehydrogenase: BCS37_05500.
3) L-Glutamate 5-semialdehyde <=> (S)-1-Pyrroline-5-carboxylate. L-Glutamate 5-semialdehyde <=> (S)-1-Pyrroline-5-carboxylate + H2O (R03314). Non-enzymatic.
4) (S)-1-Pyrroline-5-carboxylate <=> L-Proline. L-Proline + NADP+ <=> (S)-1-Pyrroline-5-carboxylate + NADPH + H+ (R01251, EC 1.5.1.2). Catalysed by pyrroline-5-carboxylate reductase: BCS37_08070.

[Reaction sequence 28]
1) Nitrate <=> Nitrite. Nitrite + Acceptor + H2O <=> Nitrate + Reduced acceptor (R00798, EC 1.7.99.-). Catalysed by nitrate reductase / nitrite oxidoreductase, alpha subunit: BCS37_10530; nitrate reductase / nitrite oxidoreductase, beta subunit: BCS37_10525; nitrate reductase gamma subunit: BCS37_10515. Alternatively: Nitrate + Hydroquinone <=> Nitrite + Quinone + H2O (R09497, EC 1.7.5.1). Catalysed by nitrate reductase / nitrite oxidoreductase, alpha subunit: BCS37_10530; nitrate reductase / nitrite oxidoreductase, beta subunit: BCS37_10525; nitrate reductase gamma subunit: BCS37_10515.
2) Nitrite <=> Ammonia. Ammonia + 2 H2O + 6 Ferricytochrome c <=> Nitrite + 6 Ferrocytochrome c + 6 H+ (R05712, EC 1.7.2.2). Catalysed by nitrite reductase (cytochrome c-552): BCS37_07445; cytochrome c nitrite reductase small subunit: BCS37_07450.

[Reaction sequence 29]
1) Phosphatidate <=> CDP-diacylglycerol. CTP + Phosphatidate <=> Diphosphate + CDP-diacylglycerol (R01799, EC 2.7.7.41). Catalysed by phosphatidate cytidylyltransferase: BCS37_07770.
2) CDP-diacylglycerol <=> Phosphatidylserine. CDP-diacylglycerol + L-Serine <=> CMP + Phosphatidylserine (R01800, EC 2.7.8.8). Catalysed by CDP-diacylglycerol---serine O-phosphatidyltransferase: BCS37_04300.
3) Phosphatidylserine <=> Phosphatidylethanolamine. Phosphatidylserine <=> Phosphatidylethanolamine + CO2 (R02055, EC 4.1.1.65). Catalysed by phosphatidylserine decarboxylase: BCS37_04295.

[Reaction sequence 30]
1) Carbamoyl phosphate + L-Ornithine <=> L-Citrulline. Carbamoyl phosphate + L-Ornithine <=> Orthophosphate + L-Citrulline (R01398, EC 2.1.3.3). Catalysed by ornithine carbamoyltransferase: BCS37_05065.
2) L-Citrulline + L-Aspartate <=> N-(L-Arginino)succinate. ATP + L-Citrulline + L-Aspartate <=> AMP + Diphosphate + N-(L-Arginino)succinate (R01954, EC 6.3.4.5). Catalysed by argininosuccinate synthase: BCS37_05070.
3) N-(L-Arginino)succinate <=> L-Arginine + Fumarate. N-(L-Arginino)succinate <=> Fumarate + L-Arginine (R01086, EC 4.3.2.1). Catalysed by argininosuccinate lyase: BCS37_05075.

[Reaction sequence 31]
1) Siroheme <=> 12,18-Didecarboxysiroheme. Siroheme <=> 12,18-Didecarboxysiroheme + 2 CO2 (R12000, EC 4.1.1.111). Catalysed by siroheme decarboxylase: BCS37_04530, BCS37_04535.
2) 12,18-Didecarboxysiroheme <=> Fe-coproporphyrin III (R12001). Catalysed by Fe-coproporphyrin III synthase: BCS37_10350.
3) Fe-coproporphyrin III <=> Heme. Fe-coproporphyrin III + 2 S-Adenosyl-L-methionine <=> Heme + 2 CO2 + 2 5'-Deoxyadenosine + 2 L-Methionine (R12002, EC 1.3.98.6). Catalysed by AdoMet-dependent heme synthase: BCS37_10345.

[Reaction sequence 32]
1) D-Mannose <=> D-Mannose 6-phosphate. ATP + D-Mannose <=> ADP + D-Mannose 6-phosphate (R01326, EC 2.7.1.1). Catalysed by hexokinase: BCS37_02465, BCS37_09445.
2) D-Mannose 6-phosphate <=> D-Mannose 1-phosphate (R01818, EC 5.4.2.8). Catalysed by phosphomannomutase: BCS37_02525.
3) D-Mannose 1-phosphate <=> GDP-mannose. GTP + D-Mannose 1-phosphate <=> Diphosphate + GDP-mannose (R00885, EC 2.7.7.13). Catalysed by mannose-1-phosphate guanylyltransferase: BCS37_02210.

[Reaction sequence 33]
1) L-Serine <=> O-Acetyl-L-serine. L-Serine + Acetyl-CoA <=> O-Acetyl-L-serine + CoA (R00586, EC 2.3.1.30). Catalysed by serine O-acetyltransferase: BCS37_07625.
2) O-Acetyl-L-serine + Hydrogen sulfide <=> L-Cysteine. O-Acetyl-L-serine + Hydrogen sulfide <=> L-Cysteine + Acetate (R00897, EC 2.5.1.47). Catalysed by cysteine synthase: BCS37_01675.

[Reaction sequence 34]
1) GDP-mannose <=> GDP-4-dehydro-6-deoxy-D-mannose. GDP-mannose <=> GDP-4-dehydro-6-deoxy-D-mannose + H2O (R00888, EC 4.2.1.47). Catalysed by GDPmannose 4,6-dehydratase: BCS37_02205.
2) GDP-4-dehydro-6-deoxy-D-mannose <=> GDP-L-fucose. GDP-L-fucose + NADP+ <=> GDP-4-dehydro-6-deoxy-D-mannose + NADPH + H+ (R05692, EC 1.1.1.271). Catalysed by GDP-L-fucose synthase: BCS37_02215.

[Reaction sequence 35 (genes listed for only part of it)]
1) 5-Phospho-alpha-D-ribose 1-diphosphate + L-Glutamine <=> 5-Phosphoribosylamine. 5-Phosphoribosylamine + Diphosphate + L-Glutamate <=> L-Glutamine + 5-Phospho-alpha-D-ribose 1-diphosphate + H2O (R01072, EC 2.4.2.14). Catalysed by amidophosphoribosyltransferase: BCS37_05455.
2) 5-Phosphoribosylamine <=> 5'-Phosphoribosylglycinamide. ATP + 5-Phosphoribosylamine + Glycine <=> ADP + Orthophosphate + 5'-Phosphoribosylglycinamide (R04144, EC 6.3.4.13). Catalysed by phosphoribosylamine---glycine ligase: BCS37_05435.
3) 5'-Phosphoribosylglycinamide <=> 5'-Phosphoribosyl-N-formylglycinamide. 10-Formyltetrahydrofolate + 5'-Phosphoribosylglycinamide <=> Tetrahydrofolate + 5'-Phosphoribosyl-N-formylglycinamide (R04325, EC 2.1.2.2). Catalysed by phosphoribosylglycinamide formyltransferase 1: BCS37_05445.
4) 5'-Phosphoribosyl-N-formylglycinamide <=> 2-(Formamido)-N1-(5'-phosphoribosyl)acetamidine. ATP + 5'-Phosphoribosyl-N-formylglycinamide + L-Glutamine + H2O <=> ADP + Orthophosphate + 2-(Formamido)-N1-(5'-phosphoribosyl)acetamidine + L-Glutamate (R04463, EC 6.3.5.3). Catalysed by phosphoribosylformylglycinamidine synthase: BCS37_02735.
5) 2-(Formamido)-N1-(5'-phosphoribosyl)acetamidine <=> Aminoimidazole ribotide. ATP + 2-(Formamido)-N1-(5'-phosphoribosyl)acetamidine <=> ADP + Orthophosphate + Aminoimidazole ribotide (R04208, EC 6.3.3.1). Catalysed by phosphoribosylformylglycinamidine cyclo-ligase: BCS37_05450.
6) Aminoimidazole ribotide <=> 5-Carboxyamino-1-(5-phospho-D-ribosyl)imidazole. Reaction R07404. No gene is listed for this step.
7) 5-Carboxyamino-1-(5-phospho-D-ribosyl)imidazole <=> 1-(5-Phospho-D-ribosyl)-5-amino-4-imidazolecarboxylate (R07405, EC 5.4.99.18). Catalysed by 5-(carboxyamino)imidazole ribonucleotide mutase: BCS37_05465.
8) 1-(5-Phospho-D-ribosyl)-5-amino-4-imidazolecarboxylate <=> 1-(5'-Phosphoribosyl)-5-amino-4-(N-succinocarboxamide)-imidazole. ATP + 1-(5-Phospho-D-ribosyl)-5-amino-4-imidazolecarboxylate + L-Aspartate <=> ADP + Orthophosphate + 1-(5'-Phosphoribosyl)-5-amino-4-(N-succinocarboxamide)-imidazole (R04591, EC 6.3.2.6). Catalysed by phosphoribosylaminoimidazole-succinocarboxamide synthase: BCS37_05460.
9) 1-(5'-Phosphoribosyl)-5-amino-4-(N-succinocarboxamide)-imidazole <=> 1-(5'-Phosphoribosyl)-5-amino-4-imidazolecarboxamide. 1-(5'-Phosphoribosyl)-5-amino-4-(N-succinocarboxamide)-imidazole <=> Fumarate + 1-(5'-Phosphoribosyl)-5-amino-4-imidazolecarboxamide (R04559, EC 4.3.2.2). Catalysed by adenylosuccinate lyase: BCS37_01360.
10) 1-(5'-Phosphoribosyl)-5-amino-4-imidazolecarboxamide <=> 1-(5'-Phosphoribosyl)-5-formamido-4-imidazolecarboxamide. 10-Formyltetrahydrofolate + 1-(5'-Phosphoribosyl)-5-amino-4-imidazolecarboxamide <=> Tetrahydrofolate + 1-(5'-Phosphoribosyl)-5-formamido-4-imidazolecarboxamide (R04560, EC 2.1.2.3). Catalysed by phosphoribosylaminoimidazolecarboxamide formyltransferase / IMP cyclohydrolase: BCS37_00360.
11) 1-(5'-Phosphoribosyl)-5-formamido-4-imidazolecarboxamide <=> IMP. IMP + H2O <=> 1-(5'-Phosphoribosyl)-5-formamido-4-imidazolecarboxamide (R01127, EC 3.5.4.10). Catalysed by phosphoribosylaminoimidazolecarboxamide formyltransferase / IMP cyclohydrolase: BCS37_00360.

[Reaction sequence 36 (genes listed for only part of it)]
1) CO2 + D-Ribulose 1,5-bisphosphate <=> 3-Phospho-D-glycerate. Reaction R00024. No gene is listed for this step.
2) 3-Phospho-D-glycerate <=> 3-Phospho-D-glyceroyl phosphate. Reaction R01512 (BCS37_02430), as in step 7 of reaction sequence 5.
3) 3-Phospho-D-glyceroyl phosphate <=> D-Glyceraldehyde 3-phosphate. Reaction R01061 (BCS37_02425), as in step 6 of reaction sequence 5.
4) D-Glyceraldehyde 3-phosphate <=> Glycerone phosphate. Reaction R01015 (BCS37_02435, BCS37_08280), as in step 5 of reaction sequence 5.
5) D-Glyceraldehyde 3-phosphate + Glycerone phosphate <=> D-Fructose 1,6-bisphosphate. Reaction R01068 (BCS37_00960, BCS37_05165, BCS37_10735), as in step 4 of reaction sequence 5.
6) D-Fructose 1,6-bisphosphate <=> D-Fructose 6-phosphate. Reaction R00762 (BCS37_08145), as in step 8 of reaction sequence 7.
7) D-Fructose 6-phosphate + D-Glyceraldehyde 3-phosphate <=> D-Erythrose 4-phosphate + D-Xylulose 5-phosphate (R01067, EC 2.2.1.1). Catalysed by transketolase: BCS37_00445, BCS37_00450, BCS37_02370, BCS37_02375, BCS37_05090, BCS37_05095.
8) D-Erythrose 4-phosphate + Glycerone phosphate <=> Sedoheptulose 1,7-bisphosphate. Sedoheptulose 1,7-bisphosphate <=> Glycerone phosphate + D-Erythrose 4-phosphate (R01829, EC 4.1.2.13). Catalysed by fructose-bisphosphate aldolase, class I: BCS37_00960; fructose-bisphosphate aldolase, class II: BCS37_05165, BCS37_10735.
9) From the product of step 7: D-Erythrose 4-phosphate + D-Fructose 6-phosphate <=> Sedoheptulose 7-phosphate + D-Glyceraldehyde 3-phosphate. Reaction R08575. No gene is listed for this step.
10) From the product of step 8: Sedoheptulose 1,7-bisphosphate <=> Sedoheptulose 7-phosphate. Reaction R01845. No gene is listed for this step.
11) Sedoheptulose 7-phosphate + D-Glyceraldehyde 3-phosphate <=> D-Ribose 5-phosphate + D-Xylulose 5-phosphate (R01641, EC 2.2.1.1). Catalysed by transketolase: BCS37_00445, BCS37_00450, BCS37_02370, BCS37_02375, BCS37_05090, BCS37_05095.
12) D-Ribose 5-phosphate <=> D-Ribulose 5-phosphate (R01056, EC 5.3.1.6). Catalysed by ribose 5-phosphate isomerase B: BCS37_02870, BCS37_08000.
13) From the product of step 11: D-Xylulose 5-phosphate <=> D-Ribulose 5-phosphate. D-Ribulose 5-phosphate <=> D-Xylulose 5-phosphate (R01529, EC 5.1.3.1). Catalysed by ribulose-phosphate 3-epimerase: BCS37_04395.
14) D-Ribulose 5-phosphate <=> D-Ribulose 1,5-bisphosphate. Reaction R01523. No gene is listed for this step.

[Reaction sequence 37 (genes listed for only part of it)]
1) GTP <=> Formamidopyrimidine nucleoside triphosphate. Reaction R00428 (BCS37_03830, BCS37_04405), as in step 1 of reaction sequence 8.
2) Formamidopyrimidine nucleoside triphosphate <=> 2,5-Diaminopyrimidine nucleoside triphosphate. Reaction R05046 (BCS37_03830, BCS37_04405), as in step 2 of reaction sequence 8.
3) 2,5-Diaminopyrimidine nucleoside triphosphate <=> 2,5-Diamino-6-(5'-triphosphoryl-3',4'-trihydroxy-2'-oxopentyl)-amino-4-oxopyrimidine. Reaction R05048 (BCS37_03830, BCS37_04405), as in step 3 of reaction sequence 8.
4) 2,5-Diamino-6-(5'-triphosphoryl-3',4'-trihydroxy-2'-oxopentyl)-amino-4-oxopyrimidine <=> 7,8-Dihydroneopterin 3'-triphosphate. Reaction R04639 (BCS37_03830, BCS37_04405), as in step 4 of reaction sequence 8.
5) 7,8-Dihydroneopterin 3'-triphosphate <=> Dihydroneopterin phosphate. Reaction R04638. No gene is listed for this step.
6) Dihydroneopterin phosphate <=> 7,8-Dihydroneopterin. Reaction R04621. No gene is listed for this step.
7) 7,8-Dihydroneopterin <=> 6-(Hydroxymethyl)-7,8-dihydropterin. 7,8-Dihydroneopterin <=> Glycolaldehyde + 6-(Hydroxymethyl)-7,8-dihydropterin (R03504, EC 4.1.2.25). Catalysed by 7,8-dihydroneopterin aldolase/epimerase/oxygenase: BCS37_03840.
8) 6-(Hydroxymethyl)-7,8-dihydropterin <=> 6-Hydroxymethyl-7,8-dihydropterin diphosphate. ATP + 6-(Hydroxymethyl)-7,8-dihydropterin <=> AMP + 6-Hydroxymethyl-7,8-dihydropterin diphosphate (R03503, EC 2.7.6.3). Catalysed by 2-amino-4-hydroxy-6-hydroxymethyldihydropteridine diphosphokinase: BCS37_03845.
9) From the product of step 7: 6-(Hydroxymethyl)-7,8-dihydropterin <=> Dihydropteroate. 6-(Hydroxymethyl)-7,8-dihydropterin + 4-Aminobenzoate <=> Dihydropteroate + H2O (R03066, EC 2.5.1.15). Catalysed by dihydropteroate synthase: BCS37_03835.
10) From the product of step 8: 6-Hydroxymethyl-7,8-dihydropterin diphosphate <=> Dihydropteroate. 6-Hydroxymethyl-7,8-dihydropterin diphosphate + 4-Aminobenzoate <=> Diphosphate + Dihydropteroate (R03067, EC 2.5.1.15). Catalysed by dihydropteroate synthase: BCS37_03835.
11) Dihydropteroate <=> Dihydrofolate. ATP + Dihydropteroate + L-Glutamate <=> ADP + Orthophosphate + Dihydrofolate (R02237, EC 6.3.2.12, 6.3.2.17). Catalysed by dihydrofolate synthase / folylpolyglutamate synthase: BCS37_09530.
12) Dihydrofolate <=> Tetrahydrofolate. Reaction R00936 or R00939. No gene is listed for this step.

[Reaction sequence 38 (genes listed for only part of it)]
1) GTP <=> 2,5-Diamino-6-(5-phospho-D-ribosylamino)pyrimidin-4(3H)-one. GTP + 4 H2O <=> Formate + 2,5-Diamino-6-(5-phospho-D-ribosylamino)pyrimidin-4(3H)-one + 2 Orthophosphate (R00425, EC 3.5.4.25). Catalysed by 3,4-dihydroxy 2-butanone 4-phosphate synthase / GTP cyclohydrolase II: BCS37_08825.
2) 2,5-Diamino-6-(5-phospho-D-ribosylamino)pyrimidin-4(3H)-one <=> 5-Amino-6-(5'-phosphoribosylamino)uracil. 2,5-Diamino-6-(5-phospho-D-ribosylamino)pyrimidin-4(3H)-one + H2O <=> 5-Amino-6-(5'-phosphoribosylamino)uracil + Ammonia (R03459, EC 3.5.4.26). Catalysed by diaminohydroxyphosphoribosylaminopyrimidine deaminase / 5-amino-6-(5-phosphoribosylamino)uracil reductase: BCS37_08835.
3) 5-Amino-6-(5'-phosphoribosylamino)uracil <=> 5-Amino-6-(5'-phospho-D-ribitylamino)uracil. 5-Amino-6-(5'-phospho-D-ribitylamino)uracil + NADP+ <=> 5-Amino-6-(5'-phosphoribosylamino)uracil + NADPH + H+ (R03458, EC 1.1.1.193). Catalysed by diaminohydroxyphosphoribosylaminopyrimidine deaminase / 5-amino-6-(5-phosphoribosylamino)uracil reductase: BCS37_08835.
4) 5-Amino-6-(5'-phospho-D-ribitylamino)uracil <=> 5-Amino-6-(1-D-ribitylamino)uracil. Reaction R07280. No gene is listed for this step.
5) New starting compound: D-Ribulose 5-phosphate <=> L-3,4-Dihydroxybutan-2-one 4-phosphate. D-Ribulose 5-phosphate <=> L-3,4-Dihydroxybutan-2-one 4-phosphate + Formate (R07281, EC 4.1.99.12). Catalysed by 3,4-dihydroxy 2-butanone 4-phosphate synthase / GTP cyclohydrolase II: BCS37_08825.
6) 5-Amino-6-(1-D-ribitylamino)uracil + L-3,4-Dihydroxybutan-2-one 4-phosphate <=> 6,7-Dimethyl-8-(D-ribityl)lumazine. 5-Amino-6-(1-D-ribitylamino)uracil + L-3,4-Dihydroxybutan-2-one 4-phosphate <=> 6,7-Dimethyl-8-(D-ribityl)lumazine + 2 H2O + Orthophosphate (R04457, EC 2.5.1.78). Catalysed by 6,7-dimethyl-8-ribityllumazine synthase: BCS37_08815.
7) 6,7-Dimethyl-8-(D-ribityl)lumazine <=> Riboflavin. 2 6,7-Dimethyl-8-(D-ribityl)lumazine <=> Riboflavin + 5-Amino-6-(1-D-ribitylamino)uracil (R00066, EC 2.5.1.9). Catalysed by riboflavin synthase: BCS37_08830.
8) Riboflavin <=> FMN. ATP + Riboflavin <=> ADP + FMN (R00549, EC 2.7.1.26). Catalysed by riboflavin kinase / FMN adenylyltransferase: BCS37_05280.
9) FMN <=> FAD. ATP + FMN <=> Diphosphate + FAD (R00161, EC 2.7.7.2). Catalysed by riboflavin kinase / FMN adenylyltransferase: BCS37_05280.

[Reaction sequence 39 (genes listed for only part of it)]
1) UDP-N-acetyl-alpha-D-glucosamine <=> UDP-3-O-(3-hydroxytetradecanoyl)-N-acetylglucosamine. (3R)-3-Hydroxytetradecanoyl-[acyl-carrier protein] + UDP-N-acetyl-alpha-D-glucosamine <=> Acyl-carrier protein + UDP-3-O-(3-hydroxytetradecanoyl)-N-acetylglucosamine (R04567, EC 2.3.1.129). Catalysed by UDP-N-acetylglucosamine acyltransferase: BCS37_09265.
2) UDP-3-O-(3-hydroxytetradecanoyl)-N-acetylglucosamine <=> UDP-3-O-(3-hydroxytetradecanoyl)-D-glucosamine. UDP-3-O-(3-hydroxytetradecanoyl)-N-acetylglucosamine + H2O <=> UDP-3-O-(3-hydroxytetradecanoyl)-D-glucosamine + Acetate (R04587, EC 3.5.1.108). Catalysed by UDP-3-O-[3-hydroxymyristoyl] N-acetylglucosamine deacetylase: BCS37_09275.
3) UDP-3-O-(3-hydroxytetradecanoyl)-D-glucosamine <=> UDP-2,3-bis(3-hydroxytetradecanoyl)glucosamine. UDP-3-O-(3-hydroxytetradecanoyl)-D-glucosamine + (3R)-3-Hydroxytetradecanoyl-[acyl-carrier protein] <=> UDP-2,3-bis(3-hydroxytetradecanoyl)glucosamine + Acyl-carrier protein (R04550, EC 2.3.1.191). Catalysed by UDP-3-O-[3-hydroxymyristoyl] glucosamine N-acyltransferase: BCS37_01880.
4) UDP-2,3-bis(3-hydroxytetradecanoyl)glucosamine <=> Lipid X. UDP-2,3-bis(3-hydroxytetradecanoyl)glucosamine + H2O <=> UMP + Lipid X (R04549, EC 3.6.1.54). Catalysed by UDP-2,3-diacylglucosamine hydrolase: BCS37_09260.
5) UDP-2,3-bis(3-hydroxytetradecanoyl)glucosamine + Lipid X <=> Lipid A disaccharide. UDP-2,3-bis(3-hydroxytetradecanoyl)glucosamine + Lipid X <=> UDP + Lipid A disaccharide (R04606, EC 2.4.1.182). Catalysed by lipid-A-disaccharide synthase: BCS37_09255.
6) Lipid A disaccharide <=> 2,3,2'3'-Tetrakis(3-hydroxytetradecanoyl)-D-glucosaminyl-1,6-beta-D-glucosamine 1,4'-bisphosphate. Reaction R04657. No gene is listed for this step.
7) 2,3,2'3'-Tetrakis(3-hydroxytetradecanoyl)-D-glucosaminyl-1,6-beta-D-glucosamine 1,4'-bisphosphate <=> 3-Deoxy-D-manno-octulosonyl-lipid IV(A). 2,3,2'3'-Tetrakis(3-hydroxytetradecanoyl)-D-glucosaminyl-1,6-beta-D-glucosamine 1,4'-bisphosphate + CMP-3-deoxy-D-manno-octulosonate <=> 3-Deoxy-D-manno-octulosonyl-lipid IV(A) + CMP (R04658, EC 2.4.99.12). Catalysed by 3-deoxy-D-manno-octulosonic-acid transferase: BCS37_09245.
8) 3-Deoxy-D-manno-octulosonyl-lipid IV(A) <=> KDO2-lipid IVA. 3-Deoxy-D-manno-octulosonyl-lipid IV(A) + CMP-3-deoxy-D-manno-octulosonate <=> KDO2-lipid IVA + CMP (R05074, EC 2.4.99.13). Catalysed by 3-deoxy-D-manno-octulosonic-acid transferase: BCS37_09245.
9) KDO2-lipid IVA <=> Lauroyl-KDO2-lipid IV(A). Dodecanoyl-[acyl-carrier protein] + KDO2-lipid IVA <=> Lauroyl-KDO2-lipid IV(A) + Acyl-carrier protein (R05146, EC 2.3.1.241). Catalysed by Kdo2-lipid IVA lauroyltransferase/acyltransferase: BCS37_01885, BCS37_09220.
10) Lauroyl-KDO2-lipid IV(A) <=> KDO2-lipid A. Reaction R05075. No gene is listed for this step.

[Reaction sequence 40 (genes listed for only part of it)]
1) beta-D-Glucose 6-phosphate <=> D-Glucono-1,5-lactone 6-phosphate. Reaction R02736 or R10907. No gene is listed for this step.
2) D-Glucono-1,5-lactone 6-phosphate <=> 6-Phospho-D-gluconate. Reaction R02035. No gene is listed for this step.
3) 6-Phospho-D-gluconate <=> D-Ribulose 5-phosphate. 6-Phospho-D-gluconate + NADP+ <=> D-Ribulose 5-phosphate + CO2 + NADPH + H+ (R01528, EC 1.1.1.44). Catalysed by 6-phosphogluconate dehydrogenase: BCS37_08910, BCS37_10120. Alternatively: 6-Phospho-D-gluconate + NAD+ <=> D-Ribulose 5-phosphate + CO2 + NADH + H+ (R10221, EC 1.1.1.343). Catalysed by 6-phosphogluconate dehydrogenase: BCS37_08910, BCS37_10120.
4) D-Ribulose 5-phosphate <=> D-Xylulose 5-phosphate. Reaction R01529 (BCS37_04395), as in step 13 of reaction sequence 36.
5) From the product of step 3: D-Ribulose 5-phosphate <=> D-Ribose 5-phosphate. Reaction R01056 (BCS37_02870, BCS37_08000), as in step 12 of reaction sequence 36.
6) D-Ribose 5-phosphate + D-Xylulose 5-phosphate <=> Sedoheptulose 7-phosphate + D-Glyceraldehyde 3-phosphate. Reaction R01641 (BCS37_00445, BCS37_00450, BCS37_02370, BCS37_02375, BCS37_05090, BCS37_05095), as in step 11 of reaction sequence 36.
7) Sedoheptulose 7-phosphate + D-Glyceraldehyde 3-phosphate <=> D-Erythrose 4-phosphate + D-Fructose 6-phosphate. Reaction R08575. No gene is listed for this step.
8) D-Erythrose 4-phosphate + D-Xylulose 5-phosphate <=> D-Fructose 6-phosphate + D-Glyceraldehyde 3-phosphate. Reaction R01067 (BCS37_00445, BCS37_00450, BCS37_02370, BCS37_02375, BCS37_05090, BCS37_05095), as in step 7 of reaction sequence 36.
9) D-Fructose 6-phosphate <=> alpha-D-Glucose 6-phosphate. Reaction R13199 (BCS37_02530), as in step 2 of reaction sequence 5.
10) alpha-D-Glucose 6-phosphate <=> beta-D-Glucose 6-phosphate (R02739, EC 5.3.1.9). Catalysed by glucose-6-phosphate isomerase: BCS37_02530.

[Reaction sequence 41]
1) L-Aspartate <=> 4-Phospho-L-aspartate. Reaction R00480 (BCS37_05160), as in step 1 of reaction sequence 9.
2) 4-Phospho-L-aspartate <=> L-Aspartate 4-semialdehyde. Reaction R02291 (BCS37_02800), as in step 2 of reaction sequence 9.
3) L-Aspartate 4-semialdehyde <=> (2S,4S)-4-Hydroxy-2,3,4,5-tetrahydrodipicolinate. Reaction R10147 (BCS37_03820), as in step 3 of reaction sequence 9.

Name of this pathway: Metabolic pathways - Selenomonas sp. oral taxon 920
KEGG pathway selt01100
